486698.10 (emmamglass/ProbioticsAndWomensHealth): Peptidoglycan biosynthesis
Organism: Mycobacterium riyadhense
6 reactions and 12 genes.
The model file names no subsystems; reactions are grouped by the subsystem or pathway that their identifiers have in BiGG, VMH, KEGG or MetaCyc, so a group may be only a fragment of its pathway.
Identifiers like lkf:DNL43_10830 are KEGG genes, often of other species, which seem to stand in for this genome's matching genes.

- Bactoprenyl diphosphate + H2O → Undecaprenylphosphate + Phosphate + 2 H+ in the cytosol. Undecaprenyl-diphosphate phosphohydrolase (EC 3.6.1.27), encoded by lkf:DNL43_10830 or mkn:MKAN_02370 or clb:Clo1100_3937 or cari:FNU76_10650.
- UDPMurAc(oyl-L-Ala-D-gamma-Glu-L-Lys-D-Ala-D-Ala) + Undecaprenylphosphate ⇌ MurAc(oyl-L-Ala-D-gamma-Glu-L-Lys-D-Ala-D-Ala)-diphospho- undecaprenol + UMP in the cytosol. Udpmurac(Oyl-L-Ala-D-Gamma-Glu-L-Lys-D-Ala-D-Ala):Undecaprenyl-Phosphate Phospho-N-Acetylmuramoyl-Pentapeptide-Transferase (EC 2.7.8.13), encoded by mce:MCAN_21801.
- Undecaprenylphosphate + UDP-N-acetylmuramoyl-L-alanyl-D-glutamyl-6-carboxy-L-lysyl-D-alanyl- D-alanine ⇌ UMP + Undecaprenyl-diphospho-N-acetylmuramoyl-L-alanyl-D-glutamyl-meso-2-6-diaminopimeloyl-D-alanyl-D-alanine in the cytosol. Udp-N-Acetylmuramoyl-L-Alanyl-Gamma-D-Glutamyl-Meso-2,6-Diaminopimeloyl-D-Alanyl-D-Alanine:Undecaprenyl-Phosphate Phospho-N-Acetylmuramoyl-Pentapeptide-Transferase (EC 2.7.8.13), encoded by mce:MCAN_21801.
- Undecaprenyl-diphospho-N-acetylmuramoyl-L-alanyl-D-glutamyl-meso-2-6-diaminopimeloyl-D-alanyl-D-alanine + UDP-N-acetylglucosamine ⇌ Undecaprenyl-diphospho-N-acetylmuramoyl--N-acetylglucosamine-L-ala-D-glu-meso-2-6-diaminopimeloyl-D-ala-D-ala + UDP in the cytosol. Udp-N-Acetyl-D-Glucosamine:Undecaprenyl-Diphospho-N-Acetylmuramoyl-L-Alanyl-Gamma-D-Glutamyl-Meso-2,6-Diaminopimeloyl-D-Alanyl-D-Alanine 4-Beta-N-Acetylglucosaminlytransferase (EC 2.4.1.227), encoded by lxy:O159_16300 or mmi:MMAR_3193.
- MurAc(oyl-L-Ala-D-gamma-Glu-L-Lys-D-Ala-D-Ala)-diphospho- undecaprenol + UDP-N-acetylglucosamine ⇌ Undecaprenyl-diphospho-N-acetylmuramoyl-(N-acetylglucosamine)-L-alanyl-gamma-D-glutamyl-L-lysyl-D-alanyl-D-alanine + UDP in the cytosol. Udp-N-Acetyl-D-Glucosamine:N-Acetyl-Alpha-D-Muramyl(Oyl-L-Ala-Gamma-D-Glu-L-Lys-D-Ala-D-Ala)-Diphosphoundecaprenol 4-Beta-N-Acetylglucosaminlytransferase (EC 2.4.1.227), encoded by lxy:O159_16300 or mmi:MMAR_3193.
- UDP-N-acetylmuramoyl-L-alanyl-D-glutamyl-L-lysine + ATP + Ala-Ala ⇌ UDP-N-acetylmuramoyl-L-alanyl-D-glutamyl-L-lysyl-D-alanyl-D-alanine + ADP + Phosphate + H+ in the cytosol. Udp-N-Acetylmuramoyl-L-Alanyl-D-Glutamyl-L-Lysine:Alanyl-D-Alanine Ligase (Adp-Forming) (EC 6.3.2.10), encoded by mkn:MKAN_02710 or hmo:HM1_1592 or net:Neut_0908 or dsf:UWK_01734 or halk:CUU95_12670.